Andres (Talon-Jost/SynCom): L-arginine degradation IV (arginine decarboxylase/agmatine deiminase pathway)
Organism: an organism or community that the file does not name
3 reactions and 6 genes.

1. L-arginine carboxy-lyase (agmatine-forming), EC 4.1.1.19
   H+ + L-Arginine → CO2 + Agmatine  (cytosol)
   Genes: gnl_DSMZ_unitig_0_quiver_consensus_2969183_2970958 or gnl_DSMZ_unitig_0_quiver_consensus_770445_772295

2. Agmatine iminohydrolase, EC 3.5.3.12
   H2O + Agmatine → NH3 + N-Carbamoylputrescine  (cytosol)
   Genes: gnl_DSMZ_unitig_0_quiver_consensus_2451123_2452130 or gnl_DSMZ_unitig_0_quiver_consensus_380259_381362

3. N-Carbamoylputrescine amidohydrolase, EC 3.5.1.53
   H2O + 2 H+ + N-Carbamoylputrescine → CO2 + NH3 + Putrescine  (cytosol)
   Genes: gnl_DSMZ_unitig_0_quiver_consensus_2452151_2453044 or gnl_DSMZ_unitig_0_quiver_consensus_379387_380238